Microbial metabolism in diverse environments - Streptomyces violaceoruber (part 1 of 2)
KEGG pathway svu01120
Organism: Streptomyces violaceoruber (Prokaryotes > Bacteria > Actinomycetota > Streptomyces)
Genes are placed on KEGG's reference pathway by orthology. The organism may not use every step.
Class: Pathway map

## Pentose phosphate pathway (Pentose phosphate cycle) (module M00004, complete in this genome)
1) beta-D-Glucose 6-phosphate <=> D-Glucono-1,5-lactone 6-phosphate. beta-D-Glucose 6-phosphate + NADP+ <=> D-Glucono-1,5-lactone 6-phosphate + NADPH + H+ (R02736, EC 1.1.1.363, 1.1.1.49). Catalysed by glucose-6-phosphate 1-dehydrogenase: B1H20_06525, B1H20_27860. Alternatively: beta-D-Glucose 6-phosphate + NAD+ <=> D-Glucono-1,5-lactone 6-phosphate + NADH + H+ (R10907, EC 1.1.1.363). Catalysed by glucose-6-phosphate 1-dehydrogenase: B1H20_06525, B1H20_27860.
2) D-Glucono-1,5-lactone 6-phosphate <=> 6-Phospho-D-gluconate. D-Glucono-1,5-lactone 6-phosphate + H2O <=> 6-Phospho-D-gluconate (R02035, EC 3.1.1.31). Catalysed by 6-phosphogluconolactonase: B1H20_06535; 6-phosphogluconolactonase: B1H20_29435.
3) 6-Phospho-D-gluconate <=> D-Ribulose 5-phosphate. 6-Phospho-D-gluconate + NADP+ <=> D-Ribulose 5-phosphate + CO2 + NADPH + H+ (R01528, EC 1.1.1.44). Catalysed by 6-phosphogluconate dehydrogenase: B1H20_17145, B1H20_32240. Alternatively: 6-Phospho-D-gluconate + NAD+ <=> D-Ribulose 5-phosphate + CO2 + NADH + H+ (R10221, EC 1.1.1.343). Catalysed by 6-phosphogluconate dehydrogenase: B1H20_17145, B1H20_32240.
4) D-Ribulose 5-phosphate <=> D-Xylulose 5-phosphate (R01529, EC 5.1.3.1). Catalysed by ribulose-phosphate 3-epimerase: B1H20_04265.
5) From the product of step 3: D-Ribulose 5-phosphate <=> D-Ribose 5-phosphate. D-Ribose 5-phosphate <=> D-Ribulose 5-phosphate (R01056, EC 5.3.1.6). Catalysed by ribose 5-phosphate isomerase B: B1H20_10145.
6) D-Ribose 5-phosphate + D-Xylulose 5-phosphate <=> Sedoheptulose 7-phosphate + D-Glyceraldehyde 3-phosphate. Sedoheptulose 7-phosphate + D-Glyceraldehyde 3-phosphate <=> D-Ribose 5-phosphate + D-Xylulose 5-phosphate (R01641, EC 2.2.1.1). Catalysed by transketolase: B1H20_06515, B1H20_10185, B1H20_31755.
7) Sedoheptulose 7-phosphate + D-Glyceraldehyde 3-phosphate <=> D-Erythrose 4-phosphate + D-Fructose 6-phosphate (R08575, EC 2.2.1.2). Catalysed by transaldolase: B1H20_06520.
8) D-Erythrose 4-phosphate + D-Xylulose 5-phosphate <=> D-Fructose 6-phosphate + D-Glyceraldehyde 3-phosphate. D-Fructose 6-phosphate + D-Glyceraldehyde 3-phosphate <=> D-Erythrose 4-phosphate + D-Xylulose 5-phosphate (R01067, EC 2.2.1.1). Catalysed by transketolase: B1H20_06515, B1H20_10185, B1H20_31755.
9) D-Fructose 6-phosphate <=> alpha-D-Glucose 6-phosphate. alpha-D-Glucose 6-phosphate <=> D-Fructose 6-phosphate (R13199, EC 5.3.1.9). Catalysed by glucose-6-phosphate isomerase: B1H20_06560.
10) alpha-D-Glucose 6-phosphate <=> beta-D-Glucose 6-phosphate (R02739, EC 5.3.1.9). Catalysed by glucose-6-phosphate isomerase: B1H20_06560.

## Ectoine biosynthesis, aspartate => ectoine (module M00033, complete in this genome)
1) L-Aspartate <=> 4-Phospho-L-aspartate. ATP + L-Aspartate <=> ADP + 4-Phospho-L-aspartate (R00480, EC 2.7.2.4). Catalysed by aspartate kinase: B1H20_15355.
2) 4-Phospho-L-aspartate <=> L-Aspartate 4-semialdehyde. L-Aspartate 4-semialdehyde + Orthophosphate + NADP+ <=> 4-Phospho-L-aspartate + NADPH + H+ (R02291, EC 1.2.1.11). Catalysed by aspartate-semialdehyde dehydrogenase: B1H20_10270, B1H20_15350.
3) L-Aspartate 4-semialdehyde <=> L-2,4-Diaminobutanoate. L-Glutamate + L-Aspartate 4-semialdehyde <=> 2-Oxoglutarate + L-2,4-Diaminobutanoate (R06977, EC 2.6.1.76). Catalysed by diaminobutyrate-2-oxoglutarate transaminase: B1H20_06315, B1H20_27425.
4) L-2,4-Diaminobutanoate <=> N(gamma)-Acetyldiaminobutyrate. L-2,4-Diaminobutanoate + Acetyl-CoA <=> N(gamma)-Acetyldiaminobutyrate + CoA (R06978, EC 2.3.1.178). Catalysed by L-2,4-diaminobutyric acid acetyltransferase: B1H20_06310.
5) N(gamma)-Acetyldiaminobutyrate <=> Ectoine. N(gamma)-Acetyldiaminobutyrate <=> H2O + Ectoine (R06979, EC 4.2.1.108). Catalysed by L-ectoine synthase: ectC (B1H20_06320), B1H20_15475.

## Assimilatory sulfate reduction, sulfate => H2S (module M00176, complete in this genome)
1) Sulfate <=> Adenylyl sulfate. ATP + Sulfate <=> Diphosphate + Adenylyl sulfate (R00529, EC 2.7.7.4). Catalysed by sulfate adenylyltransferase subunit 1: B1H20_29010, B1H20_29975; sulfate adenylyltransferase subunit 2: B1H20_29015, B1H20_29970.
2) Adenylyl sulfate <=> 3'-Phosphoadenylyl sulfate. ATP + Adenylyl sulfate <=> ADP + 3'-Phosphoadenylyl sulfate (R00509, EC 2.7.1.25). Catalysed by adenylylsulfate kinase: B1H20_29020.
3) 3'-Phosphoadenylyl sulfate <=> Sulfite. Thioredoxin + 3'-Phosphoadenylyl sulfate <=> Thioredoxin disulfide + Sulfite + Adenosine 3',5'-bisphosphate (R02021, EC 1.8.4.8). Catalysed by phosphoadenosine phosphosulfate reductase: B1H20_29025.
4) Sulfite <=> Hydrogen sulfide. Hydrogen sulfide + 3 NADP+ + 3 H2O <=> Sulfite + 3 NADPH + 3 H+ (R00858, EC 1.8.1.2). Catalysed by sulfite reductase (NADPH) flavoprotein alpha-component: B1H20_03340. Alternatively: Hydrogen sulfide + 6 Oxidized ferredoxin + 3 H2O <=> Sulfite + 6 Reduced ferredoxin + 6 H+ (R00859, EC 1.8.7.1). Catalysed by sulfite reductase (ferredoxin): B1H20_29035.

## Methylcitrate cycle (module M00982, complete in this genome)
1) Oxaloacetate + Propanoyl-CoA <=> 2-Methylcitrate. 2-Methylcitrate + CoA <=> Propanoyl-CoA + Oxaloacetate + H2O (R00931, EC 2.3.3.5). Catalysed by 2-methylcitrate synthase: B1H20_03600.
2) 2-Methylcitrate <=> 2-Methyl-trans-aconitate. Reaction R11263. No gene is listed for this step.
3) 2-Methyl-trans-aconitate <=> (Z)-But-2-ene-1,2,3-tricarboxylate. Reaction R11264. No gene is listed for this step.
- Alternative to steps 2-3: 2-Methylcitrate <=> (Z)-But-2-ene-1,2,3-tricarboxylate. 2-Methylcitrate <=> (Z)-But-2-ene-1,2,3-tricarboxylate + H2O (R04424, EC 4.2.1.79). Catalysed by 2-methylcitrate dehydratase: B1H20_03605.
4) (Z)-But-2-ene-1,2,3-tricarboxylate <=> (2S,3R)-3-Hydroxybutane-1,2,3-tricarboxylate. (2S,3R)-3-Hydroxybutane-1,2,3-tricarboxylate <=> (Z)-But-2-ene-1,2,3-tricarboxylate + H2O (R04425, EC 4.2.1.99). Catalysed by aconitate hydratase A / 2-methylisocitrate dehydratase: B1H20_28420.
5) (2S,3R)-3-Hydroxybutane-1,2,3-tricarboxylate <=> Succinate. (2S,3R)-3-Hydroxybutane-1,2,3-tricarboxylate <=> Pyruvate + Succinate (R00409, EC 4.1.3.30). Catalysed by isocitrate/methylisocitrate lyase: B1H20_00980.
6) Succinate <=> Fumarate. Quinone + Succinate <=> Hydroquinone + Fumarate (R02164, EC 1.3.5.1). Catalysed by succinate dehydrogenase flavoprotein subunit: B1H20_22485, sdhA (B1H20_32500); succinate dehydrogenase iron-sulfur subunit: B1H20_22480, B1H20_32505; succinate dehydrogenase cytochrome b subunit: B1H20_22495, B1H20_32495; succinate dehydrogenase membrane anchor subunit: B1H20_22490.
7) Fumarate <=> (S)-Malate. (S)-Malate <=> Fumarate + H2O (R01082, EC 4.2.1.2). Catalysed by fumarate hydratase, class I: B1H20_23595; fumarate hydratase, class II: aspA (B1H20_23560).
8) (S)-Malate <=> Oxaloacetate. (S)-Malate + NAD+ <=> Oxaloacetate + NADH + H+ (R00342, EC 1.1.1.37). Catalysed by malate dehydrogenase: B1H20_22380.

## Phosphate acetyltransferase-acetate kinase pathway, acetyl-CoA => acetate (module M00579, complete in this genome)
1) Acetyl-CoA <=> Acetyl phosphate. Acetyl-CoA + Orthophosphate <=> CoA + Acetyl phosphate (R00230, EC 2.3.1.8). Catalysed by phosphate acetyltransferase: B1H20_25505.
2) Acetyl phosphate <=> Acetate. ATP + Acetate <=> ADP + Acetyl phosphate (R00315, EC 2.7.2.1). Catalysed by acetate kinase: B1H20_25500.

## Reductive citrate cycle (Arnon-Buchanan cycle) (module M00173, partly present)
1) Acetyl-CoA <=> Pyruvate. 2 Reduced ferredoxin + Acetyl-CoA + CO2 + 2 H+ <=> 2 Oxidized ferredoxin + Pyruvate + CoA (R01196, EC 1.2.7.11). Catalysed by 2-oxoglutarate/2-oxoacid ferredoxin oxidoreductase subunit alpha: B1H20_21285; 2-oxoglutarate/2-oxoacid ferredoxin oxidoreductase subunit beta: B1H20_21280.
2) Pyruvate <=> Phosphoenolpyruvate. ATP + Pyruvate + Orthophosphate <=> AMP + Phosphoenolpyruvate + Diphosphate (R00206, EC 2.7.9.1). Catalysed by pyruvate, orthophosphate dikinase: B1H20_09300.
3) Phosphoenolpyruvate <=> Oxaloacetate. Orthophosphate + Oxaloacetate <=> H2O + Phosphoenolpyruvate + CO2 (R00345, EC 4.1.1.31). Catalysed by phosphoenolpyruvate carboxylase: B1H20_12945.
4) Oxaloacetate <=> (S)-Malate. Reaction R00342 (B1H20_22380), as in step 8 of module M00982.
5) (S)-Malate <=> Fumarate. Reaction R01082 (B1H20_23595, aspA), as in step 7 of module M00982.
6) Fumarate <=> Succinate. Reaction R02164 (B1H20_22485, sdhA, B1H20_22480, B1H20_32505, B1H20_22495, B1H20_32495, B1H20_22490), as in step 6 of module M00982.
7) Succinate <=> Succinyl-CoA. ATP + Succinate + CoA <=> ADP + Orthophosphate + Succinyl-CoA (R00405, EC 6.2.1.5). Catalysed by succinyl-CoA synthetase alpha subunit: B1H20_22325; succinyl-CoA synthetase beta subunit: B1H20_22320.
8) Succinyl-CoA <=> 2-Oxoglutarate. 2 Reduced ferredoxin + Succinyl-CoA + CO2 + 2 H+ <=> 2 Oxidized ferredoxin + 2-Oxoglutarate + CoA (R01197, EC 1.2.7.11, 1.2.7.3). Catalysed by 2-oxoglutarate/2-oxoacid ferredoxin oxidoreductase subunit alpha: B1H20_21285; 2-oxoglutarate/2-oxoacid ferredoxin oxidoreductase subunit beta: B1H20_21280.
9) 2-Oxoglutarate <=> Isocitrate. Isocitrate + NADP+ <=> 2-Oxoglutarate + CO2 + NADPH + H+ (R00267, EC 1.1.1.42). Catalysed by isocitrate dehydrogenase: B1H20_30075.
10) Isocitrate <=> cis-Aconitate. Isocitrate <=> cis-Aconitate + H2O (R01900, EC 4.2.1.3). Catalysed by aconitate hydratase A / 2-methylisocitrate dehydratase: B1H20_28420.
11) cis-Aconitate <=> Citrate. Citrate <=> cis-Aconitate + H2O (R01325, EC 4.2.1.3). Catalysed by aconitate hydratase A / 2-methylisocitrate dehydratase: B1H20_28420.
12) Citrate <=> (3S)-Citryl-CoA. Reaction R01322. No gene is listed for this step.
13) (3S)-Citryl-CoA <=> Oxaloacetate + Acetyl-CoA. Reaction R00354. No gene is listed for this step.

## Reductive pentose phosphate cycle (Calvin cycle) (module M00165, partly present)
1) CO2 + D-Ribulose 1,5-bisphosphate <=> 3-Phospho-D-glycerate. Reaction R00024. No gene is listed for this step.
2) 3-Phospho-D-glycerate <=> 3-Phospho-D-glyceroyl phosphate. ATP + 3-Phospho-D-glycerate <=> ADP + 3-Phospho-D-glyceroyl phosphate (R01512, EC 2.7.2.3). Catalysed by phosphoglycerate kinase: B1H20_06580.
3) 3-Phospho-D-glyceroyl phosphate <=> D-Glyceraldehyde 3-phosphate. D-Glyceraldehyde 3-phosphate + Orthophosphate + NAD+ <=> 3-Phospho-D-glyceroyl phosphate + NADH + H+ (R01061, EC 1.2.1.12). Catalysed by glyceraldehyde 3-phosphate dehydrogenase (phosphorylating): B1H20_06585, B1H20_31720.
4) D-Glyceraldehyde 3-phosphate <=> Glycerone phosphate (R01015, EC 5.3.1.1). Catalysed by triosephosphate isomerase (TIM): B1H20_06575.
5) D-Glyceraldehyde 3-phosphate + Glycerone phosphate <=> D-Fructose 1,6-bisphosphate. D-Fructose 1,6-bisphosphate <=> Glycerone phosphate + D-Glyceraldehyde 3-phosphate (R01068, EC 4.1.2.13). Catalysed by fructose-bisphosphate aldolase, class II: B1H20_15645, B1H20_33770.
6) D-Fructose 1,6-bisphosphate <=> D-Fructose 6-phosphate. D-Fructose 1,6-bisphosphate + H2O <=> D-Fructose 6-phosphate + Orthophosphate (R00762, EC 3.1.3.11). Catalysed by fructose-1,6-bisphosphatase II: B1H20_23610.
7) D-Fructose 6-phosphate + D-Glyceraldehyde 3-phosphate <=> D-Erythrose 4-phosphate + D-Xylulose 5-phosphate. Reaction R01067 (B1H20_06515, B1H20_10185, B1H20_31755), as in step 8 of module M00004.
8) D-Erythrose 4-phosphate + Glycerone phosphate <=> Sedoheptulose 1,7-bisphosphate. Sedoheptulose 1,7-bisphosphate <=> Glycerone phosphate + D-Erythrose 4-phosphate (R01829, EC 4.1.2.13). Catalysed by fructose-bisphosphate aldolase, class II: B1H20_15645, B1H20_33770.
9) From the product of step 7: D-Erythrose 4-phosphate + D-Fructose 6-phosphate <=> Sedoheptulose 7-phosphate + D-Glyceraldehyde 3-phosphate. Reaction R08575 (B1H20_06520), as in step 7 of module M00004.
10) From the product of step 8: Sedoheptulose 1,7-bisphosphate <=> Sedoheptulose 7-phosphate. Reaction R01845. No gene is listed for this step.
11) Sedoheptulose 7-phosphate + D-Glyceraldehyde 3-phosphate <=> D-Ribose 5-phosphate + D-Xylulose 5-phosphate. Reaction R01641 (B1H20_06515, B1H20_10185, B1H20_31755), as in step 6 of module M00004.
12) D-Ribose 5-phosphate <=> D-Ribulose 5-phosphate. Reaction R01056 (B1H20_10145), as in step 5 of module M00004.
13) From the product of step 11: D-Xylulose 5-phosphate <=> D-Ribulose 5-phosphate. Reaction R01529 (B1H20_04265), as in step 4 of module M00004.
14) D-Ribulose 5-phosphate <=> D-Ribulose 1,5-bisphosphate. Reaction R01523. No gene is listed for this step.

## Lysine degradation, bacteria, L-lysine => glutarate => succinate/acetyl-CoA (module M00957, partly present)
1) L-Lysine <=> 5-Aminopentanamide. L-Lysine + Oxygen <=> 5-Aminopentanamide + CO2 + H2O (R00449, EC 1.13.12.2). Catalysed by lysine 2-monooxygenase: B1H20_04230.
2) 5-Aminopentanamide <=> 5-Aminopentanoate. 5-Aminopentanamide + H2O <=> 5-Aminopentanoate + Ammonia (R02273, EC 3.5.1.30). Catalysed by 5-aminopentanamidase: B1H20_04235.
3) 5-Aminopentanoate <=> 5-Oxopentanoate. 5-Aminopentanoate + 2-Oxoglutarate <=> 5-Oxopentanoate + L-Glutamate (R02274, EC 2.6.1.48). Catalysed by 4-aminobutyrate aminotransferase / (S)-3-amino-2-methylpropionate transaminase / 5-aminovalerate transaminase: B1H20_26890.
4) 5-Oxopentanoate <=> Glutarate. 5-Oxopentanoate + NAD+ + H2O <=> Glutarate + NADH + H+ (R02401, EC 1.2.1.20). Catalysed by succinate-semialdehyde dehydrogenase / glutarate-semialdehyde dehydrogenase: B1H20_00790, B1H20_04185, gabD2 (B1H20_22185), gabD2 (B1H20_29765), gabD2 (B1H20_33460).
5) Glutarate + 2-Oxoglutarate <=> (S)-2-Hydroxyglutarate + Succinate. Reaction R12216. No gene is listed for this step.
6) (S)-2-Hydroxyglutarate <=> 2-Oxoglutarate. (S)-2-Hydroxyglutarate + Quinone <=> 2-Oxoglutarate + Hydroquinone (R12217, EC 1.1.5.13). Catalysed by (S)-2-hydroxyglutarate dehydrogenase: B1H20_18625.
7) From the product of step 4: Glutarate <=> Glutaryl-CoA. Reaction R13035. No gene is listed for this step.
8) Glutaryl-CoA <=> Crotonoyl-CoA. Glutaryl-CoA + Electron-transferring flavoprotein <=> Crotonoyl-CoA + Reduced electron-transferring flavoprotein + CO2 (R02488, EC 1.3.8.6). Catalysed by glutaryl-CoA dehydrogenase: B1H20_05750.
9) Crotonoyl-CoA <=> (S)-3-Hydroxybutanoyl-CoA. (S)-3-Hydroxybutanoyl-CoA <=> Crotonoyl-CoA + H2O (R03026, EC 4.2.1.17). Catalysed by enoyl-CoA hydratase: B1H20_25660, B1H20_30100; 3-hydroxyacyl-CoA dehydrogenase / enoyl-CoA hydratase / 3-hydroxybutyryl-CoA epimerase: B1H20_29740, B1H20_31430.
10) (S)-3-Hydroxybutanoyl-CoA <=> Acetoacetyl-CoA. (S)-3-Hydroxybutanoyl-CoA + NAD+ <=> Acetoacetyl-CoA + NADH + H+ (R01975, EC 1.1.1.35). Catalysed by 3-hydroxyacyl-CoA dehydrogenase / enoyl-CoA hydratase / 3-hydroxybutyryl-CoA epimerase: B1H20_29740, B1H20_31430.
11) Acetoacetyl-CoA <=> Acetyl-CoA. 2 Acetyl-CoA <=> CoA + Acetoacetyl-CoA (R00238, EC 2.3.1.16, 2.3.1.9). Catalysed by acetyl-CoA C-acetyltransferase: B1H20_00615, B1H20_06965, B1H20_08565, B1H20_12580, B1H20_13805, B1H20_25360, B1H20_29150, B1H20_29745, B1H20_31425; acetyl-CoA acyltransferase: B1H20_06965, B1H20_08565, B1H20_08435, B1H20_28545.

## Phenylacetate degradation, phenylaxetate => acetyl-CoA/succinyl-CoA (module M00878, partly present)
1) Phenylacetic acid <=> Phenylacetyl-CoA. ATP + Phenylacetic acid + CoA <=> AMP + Diphosphate + Phenylacetyl-CoA (R02539, EC 6.2.1.30). Catalysed by phenylacetate-CoA ligase: B1H20_00645.
2) Phenylacetyl-CoA <=> 2-(1,2-Epoxy-1,2-dihydrophenyl)acetyl-CoA. Phenylacetyl-CoA + Oxygen + NADPH + H+ <=> 2-(1,2-Epoxy-1,2-dihydrophenyl)acetyl-CoA + H2O + NADP+ (R09838, EC 1.14.13.149). Catalysed by ring-1,2-phenylacetyl-CoA epoxidase subunit PaaB: B1H20_16550; ring-1,2-phenylacetyl-CoA epoxidase subunit PaaC: B1H20_16555; ring-1,2-phenylacetyl-CoA epoxidase subunit PaaD: B1H20_16560; ring-1,2-phenylacetyl-CoA epoxidase subunit PaaE: B1H20_16565.
3) 2-(1,2-Epoxy-1,2-dihydrophenyl)acetyl-CoA <=> 2-Oxepin-2(3H)-ylideneacetyl-CoA (R09837, EC 5.3.3.18). Catalysed by 2-(1,2-epoxy-1,2-dihydrophenyl)acetyl-CoA isomerase: B1H20_20720, B1H20_24085, B1H20_30190.
4) 2-Oxepin-2(3H)-ylideneacetyl-CoA <=> 3-Oxo-5,6-dehydrosuberyl-CoA semialdehyde. Reaction R09836. No gene is listed for this step.
5) 3-Oxo-5,6-dehydrosuberyl-CoA semialdehyde <=> 3-Oxo-5,6-dehydrosuberyl-CoA. Reaction R09820. No gene is listed for this step.
6) 3-Oxo-5,6-dehydrosuberyl-CoA <=> 5-Carboxy-2-pentenoyl-CoA. 3-Oxo-5,6-dehydrosuberyl-CoA + CoA <=> 5-Carboxy-2-pentenoyl-CoA + Acetyl-CoA (R09839, EC 2.3.1.223). Catalysed by 2-(1,2-epoxy-1,2-dihydrophenyl)acetyl-CoA isomerase: B1H20_20720, B1H20_24085, B1H20_30190.
7) 5-Carboxy-2-pentenoyl-CoA <=> (3S)-3-Hydroxyadipyl-CoA. 5-Carboxy-2-pentenoyl-CoA + H2O <=> (3S)-3-Hydroxyadipyl-CoA (R06942, EC 4.2.1.17). Catalysed by enoyl-CoA hydratase: B1H20_25660, B1H20_30100; 3-hydroxyacyl-CoA dehydrogenase / enoyl-CoA hydratase / 3-hydroxybutyryl-CoA epimerase: B1H20_29740, B1H20_31430.
8) (3S)-3-Hydroxyadipyl-CoA <=> 3-Oxoadipyl-CoA. (3S)-3-Hydroxyadipyl-CoA + NAD+ <=> 3-Oxoadipyl-CoA + NADH + H+ (R06941, EC 1.1.1.157, 1.1.1.35). Catalysed by 3-hydroxybutyryl-CoA dehydrogenase: B1H20_00970, B1H20_04075, B1H20_04905, B1H20_25290, B1H20_29130, B1H20_30410; 3-hydroxyacyl-CoA dehydrogenase / enoyl-CoA hydratase / 3-hydroxybutyryl-CoA epimerase: B1H20_29740, B1H20_31430.
9) 3-Oxoadipyl-CoA <=> Succinyl-CoA. Succinyl-CoA + Acetyl-CoA <=> CoA + 3-Oxoadipyl-CoA (R00829, EC 2.3.1.16). Catalysed by acetyl-CoA acyltransferase: B1H20_06965, B1H20_08565, B1H20_08435, B1H20_28545.

## F420 biosynthesis, archaea (module M00378, partly present)
1) 5-Amino-6-(1-D-ribitylamino)uracil <=> 5-Amino-5-(4-hydroxybenzyl)-6-(D-ribitylimino)-5,6-dihydrouracil. 5-Amino-6-(1-D-ribitylamino)uracil + L-Tyrosine + S-Adenosyl-L-methionine <=> 5-Amino-5-(4-hydroxybenzyl)-6-(D-ribitylimino)-5,6-dihydrouracil + Iminoglycine + L-Methionine + 5'-Deoxyadenosine (R12161, EC 2.5.1.147). Catalysed by FO synthase: fbiC (B1H20_13635).
2) 5-Amino-5-(4-hydroxybenzyl)-6-(D-ribitylimino)-5,6-dihydrouracil <=> 7,8-Didemethyl-8-hydroxy-5-deazariboflavin. 5-Amino-5-(4-hydroxybenzyl)-6-(D-ribitylimino)-5,6-dihydrouracil + S-Adenosyl-L-methionine <=> 7,8-Didemethyl-8-hydroxy-5-deazariboflavin + Ammonia + L-Methionine + 5'-Deoxyadenosine (R12162, EC 4.3.1.32). Catalysed by FO synthase: fbiC.
3) New starting compound: (2S)-2-Phospholactate <=> (2S)-Lactyl-2-diphospho-5'-guanosine. (2S)-2-Phospholactate + GTP <=> (2S)-Lactyl-2-diphospho-5'-guanosine + Diphosphate (R09397, EC 2.7.7.68). Catalysed by 2-phospho-L-lactate/phosphoenolpyruvate guanylyltransferase: B1H20_26440.
4) (2S)-Lactyl-2-diphospho-5'-guanosine + 7,8-Didemethyl-8-hydroxy-5-deazariboflavin <=> Coenzyme F420-0. 7,8-Didemethyl-8-hydroxy-5-deazariboflavin + (2S)-Lactyl-2-diphospho-5'-guanosine <=> Coenzyme F420-0 + GMP (R09398, EC 2.7.8.28). Catalysed by LPPG:FO 2-phospho-L-lactate transferase: B1H20_12295.
5) Coenzyme F420-0 <=> Coenzyme F420-1. Coenzyme F420-0 + GTP + L-Glutamate <=> Coenzyme F420-1 + GDP + Orthophosphate (R09399, EC 6.3.2.31). Catalysed by dehydro coenzyme F420 reductase / coenzyme F420-0:L-glutamate ligase / coenzyme F420-1:gamma-L-glutamate ligase: B1H20_12300.
6) Coenzyme F420-1 <=> Coenzyme F420. Coenzyme F420-1 + GTP + L-Glutamate <=> Coenzyme F420 + GDP + Orthophosphate (R09400, EC 6.3.2.34). Catalysed by dehydro coenzyme F420 reductase / coenzyme F420-0:L-glutamate ligase / coenzyme F420-1:gamma-L-glutamate ligase: B1H20_12300.

## Trans-cinnamate degradation, trans-cinnamate => acetyl-CoA (module M00545, partly present)
1) trans-Cinnamate <=> cis-3-(3-Carboxyethenyl)-3,5-cyclohexadiene-1,2-diol. trans-Cinnamate + Oxygen + NADH + H+ <=> cis-3-(3-Carboxyethenyl)-3,5-cyclohexadiene-1,2-diol + NAD+ (R06783, EC 1.14.12.19). Catalysed by 3-phenylpropionate/trans-cinnamate dioxygenase ferredoxin reductase component: B1H20_07440, B1H20_09215; 3-phenylpropionate/trans-cinnamate dioxygenase ferredoxin component: B1H20_06470.
2) cis-3-(3-Carboxyethenyl)-3,5-cyclohexadiene-1,2-diol <=> trans-2,3-Dihydroxycinnamate. Reaction R06785. No gene is listed for this step.
3) From the substrate of step 1: trans-Cinnamate => trans-3-Hydroxycinnamate. Reaction R06781. No gene is listed for this step.
4) trans-3-Hydroxycinnamate <=> trans-2,3-Dihydroxycinnamate. trans-3-Hydroxycinnamate + Oxygen + NADH + H+ <=> trans-2,3-Dihydroxycinnamate + H2O + NAD+ (R06787, EC 1.14.13.127). Catalysed by 3-(3-hydroxy-phenyl)propionate hydroxylase: B1H20_27330.
5) trans-2,3-Dihydroxycinnamate <=> 2-Hydroxy-6-ketononatrienedioate. Reaction R06788. No gene is listed for this step.
6) 2-Hydroxy-6-ketononatrienedioate <=> 2-Hydroxy-2,4-pentadienoate. Reaction R06789. No gene is listed for this step.
7) 2-Hydroxy-2,4-pentadienoate <=> 4-Hydroxy-2-oxopentanoate. 2-Hydroxy-2,4-pentadienoate + H2O <=> 4-Hydroxy-2-oxopentanoate (R02601, EC 4.2.1.80). Catalysed by 2-keto-4-pentenoate hydratase: B1H20_29095.
8) 4-Hydroxy-2-oxopentanoate <=> Acetaldehyde. Acetaldehyde + Pyruvate <=> 4-Hydroxy-2-oxopentanoate (R00750, EC 4.1.3.39). Catalysed by 4-hydroxy 2-oxovalerate aldolase: B1H20_29065.
9) Acetaldehyde <=> Acetyl-CoA. Acetaldehyde + CoA + NAD+ <=> Acetyl-CoA + NADH + H+ (R00228, EC 1.2.1.10). Catalysed by acetaldehyde dehydrogenase: B1H20_29070.

## Semi-phosphorylative Entner-Doudoroff pathway, gluconate => glycerate-3P (module M00308, partly present)
1) D-Gluconic acid <=> 2-Dehydro-3-deoxy-D-gluconate. Reaction R01538. No gene is listed for this step.
2) 2-Dehydro-3-deoxy-D-gluconate <=> 2-Dehydro-3-deoxy-6-phospho-D-gluconate. ATP + 2-Dehydro-3-deoxy-D-gluconate <=> ADP + 2-Dehydro-3-deoxy-6-phospho-D-gluconate (R01541, EC 2.7.1.45). Catalysed by 2-dehydro-3-deoxygluconokinase: B1H20_23300.
3) 2-Dehydro-3-deoxy-6-phospho-D-gluconate <=> D-Glyceraldehyde 3-phosphate + Pyruvate (R05605, EC 4.1.2.14). Catalysed by 2-dehydro-3-deoxyphosphogluconate aldolase / (4S)-4-hydroxy-2-oxoglutarate aldolase: B1H20_08375.
4) D-Glyceraldehyde 3-phosphate <=> 3-Phospho-D-glyceroyl phosphate. Reaction R01061 (B1H20_06585, B1H20_31720), as in step 3 of module M00165.
5) 3-Phospho-D-glyceroyl phosphate <=> 3-Phospho-D-glycerate. Reaction R01512 (B1H20_06580), as in step 2 of module M00165.

## Coenzyme M biosynthesis (module M00358, partly present)
1) Phosphoenolpyruvate <=> (2R)-O-Phospho-3-sulfolactate. Reaction R07476. No gene is listed for this step.
2) (2R)-O-Phospho-3-sulfolactate <=> (2R)-3-Sulfolactate. (2R)-O-Phospho-3-sulfolactate + H2O <=> (2R)-3-Sulfolactate + Orthophosphate (R05789, EC 3.1.3.71). Catalysed by 2-phosphosulfolactate phosphatase: B1H20_32645.
3) (2R)-3-Sulfolactate <=> 3-Sulfopyruvate. (2R)-3-Sulfolactate + NAD+ <=> 3-Sulfopyruvate + NADH + H+ (R07136, EC 1.1.1.37). Catalysed by malate dehydrogenase: B1H20_22380.
4) 3-Sulfopyruvate <=> Sulfoacetaldehyde. 3-Sulfopyruvate <=> Sulfoacetaldehyde + CO2 (R05774, EC 4.1.1.79). Catalysed by sulfopyruvate decarboxylase subunit alpha: B1H20_34145; sulfopyruvate decarboxylase subunit beta: B1H20_34140.
5) Sulfoacetaldehyde <=> Coenzyme M. Reaction R09153. No gene is listed for this step.

## Assimilatory nitrate reduction, nitrate => ammonia (module M00531, partly present)
1) Nitrate <=> Nitrite. Nitrite + Acceptor + H2O <=> Nitrate + Reduced acceptor (R00798, EC 1.7.99.-). Catalysed by assimilatory nitrate reductase catalytic subunit: B1H20_13405.
2) Nitrite <=> Ammonia. Ammonia + 3 NAD+ + 2 H2O <=> Nitrite + 3 NADH + 3 H+ (R00787, EC 1.7.1.15). Catalysed by nitrite reductase (NADH) large subunit: B1H20_09275; nitrite reductase (NADH) small subunit: B1H20_09280.

## Further reactions
- Acetyl-CoA <=> Malonyl-CoA. ATP + Acetyl-CoA + HCO3- <=> ADP + Orthophosphate + Malonyl-CoA (R00742, EC 6.4.1.2). Catalysed by acetyl-CoA/propionyl-CoA/long-chain acyl-CoA carboxylase, biotin carboxylase, biotin carboxyl carrier protein: B1H20_22955.
- 3-Hydroxypropionyl-CoA <=> Propenoyl-CoA. 3-Hydroxypropionyl-CoA <=> Propenoyl-CoA + H2O (R03045, EC 4.2.1.17). Catalysed by enoyl-CoA hydratase: B1H20_25660, B1H20_30100; 3-hydroxyacyl-CoA dehydrogenase / enoyl-CoA hydratase / 3-hydroxybutyryl-CoA epimerase: B1H20_29740, B1H20_31430.
- Propanoyl-CoA <=> (S)-Methylmalonyl-CoA. ATP + Propanoyl-CoA + HCO3- <=> ADP + Orthophosphate + (S)-Methylmalonyl-CoA (R01859, EC 6.4.1.3). Catalysed by acetyl-CoA/propionyl-CoA/long-chain acyl-CoA carboxylase, biotin carboxylase, biotin carboxyl carrier protein: B1H20_22955; propionyl-CoA/long-chain acyl-CoA carboxylase carboxyl transferase subunit: B1H20_22975; acyl-CoA carboxylase epsilon subunit: B1H20_22970.
- (S)-Methylmalonyl-CoA <=> (R)-Methylmalonyl-CoA. (R)-Methylmalonyl-CoA <=> (S)-Methylmalonyl-CoA (R02765, EC 5.1.99.1). Catalysed by methylmalonyl-CoA/ethylmalonyl-CoA epimerase: B1H20_25355.
- (R)-Methylmalonyl-CoA <=> Succinyl-CoA (R00833, EC 5.4.99.2). Catalysed by methylmalonyl-CoA mutase: B1H20_00865, B1H20_00870.
- 2-Hydroxymuconate semialdehyde <=> 2-Hydroxymuconate. 2-Hydroxymuconate semialdehyde + NAD+ + H2O <=> 2-Hydroxymuconate + NADH + H+ (R02762, EC 1.2.1.85). Catalysed by aminomuconate-semialdehyde/2-hydroxymuconate-6-semialdehyde dehydrogenase: B1H20_29100.
- gamma-Oxalocrotonate <=> 2-Hydroxy-2,4-pentadienoate. gamma-Oxalocrotonate <=> 2-Hydroxy-2,4-pentadienoate + CO2 (R02602, EC 4.1.1.77). Catalysed by 2-oxo-3-hexenedioate decarboxylase: B1H20_29090.
- 2-Hydroxy-5-methyl-cis,cis-muconic semialdehyde <=> 2-Hydroxy-5-methyl-cis,cis-muconate. 2-Hydroxy-5-methyl-cis,cis-muconic semialdehyde + NAD+ + H2O <=> 2-Hydroxy-5-methyl-cis,cis-muconate + NADH + H+ (R05353, EC 1.2.1.85). Catalysed by aminomuconate-semialdehyde/2-hydroxymuconate-6-semialdehyde dehydrogenase: B1H20_29100.
- 2-Oxo-5-methyl-cis-muconate <=> 2-Hydroxy-cis-hex-2,4-dienoate. 2-Oxo-5-methyl-cis-muconate <=> 2-Hydroxy-cis-hex-2,4-dienoate + CO2 (R05374, EC 4.1.1.77). Catalysed by 2-oxo-3-hexenedioate decarboxylase: B1H20_29090.
- (2S)-Ethylmalonyl-CoA <=> (2R)-Ethylmalonyl-CoA (R09979, EC 5.1.99.1). Catalysed by methylmalonyl-CoA/ethylmalonyl-CoA epimerase: B1H20_25355.
- (2R)-Ethylmalonyl-CoA <=> (2S)-Methylsuccinyl-CoA (R09292, EC 5.4.99.63). Catalysed by ethylmalonyl-CoA mutase: B1H20_30385.
- Oxaloacetate + Acetyl-CoA <=> Citrate. Citrate + CoA <=> Acetyl-CoA + H2O + Oxaloacetate (R00351, EC 2.3.3.1, 2.3.3.5). Catalysed by citrate synthase: B1H20_10680, B1H20_20510, B1H20_27570, B1H20_27575; 2-methylcitrate synthase: B1H20_03600.
- Isocitrate <=> Oxalosuccinate. Isocitrate + NADP+ <=> Oxalosuccinate + NADPH + H+ (R01899, EC 1.1.1.42). Catalysed by isocitrate dehydrogenase: B1H20_30075.
- Oxalosuccinate <=> 2-Oxoglutarate. Oxalosuccinate <=> 2-Oxoglutarate + CO2 (R00268, EC 1.1.1.42). Catalysed by isocitrate dehydrogenase: B1H20_30075.
- 2-Oxoglutarate <=> L-Glutamate. L-Glutamate + NADP+ + H2O <=> 2-Oxoglutarate + Ammonia + NADPH + H+ (R00248, EC 1.4.1.13, 1.4.1.4). Catalysed by glutamate dehydrogenase (NADP+): B1H20_23035; glutamate synthase (NADPH) large chain: B1H20_07015; glutamate synthase (NADPH) small chain: gltD (B1H20_07010).
- L-Lysine <=> D-Lysine (R00460, EC 5.1.1.10). Catalysed by amino-acid racemase: B1H20_32175.
- Glycine <=> L-Serine. 5,10-Methylenetetrahydrofolate + Glycine + H2O <=> Tetrahydrofolate + L-Serine (R00945, EC 2.1.2.1). Catalysed by glycine hydroxymethyltransferase: glyA (B1H20_25030), B1H20_25185, B1H20_25820.
- D-Glycerate <=> 2-Phospho-D-glycerate. D-Glycerate + ATP <=> 2-Phospho-D-glycerate + ADP (R08572, EC 2.7.1.165). Catalysed by glycerate 2-kinase: B1H20_08830, B1H20_30330.
- 2-Phospho-D-glycerate <=> Phosphoenolpyruvate. 2-Phospho-D-glycerate <=> Phosphoenolpyruvate + H2O (R00658, EC 4.2.1.11). Catalysed by enolase 1/2/3: B1H20_01030, B1H20_12640.
- 4-Methylbenzyl alcohol <=> p-Tolualdehyde. 4-Methylbenzyl alcohol + NAD+ <=> p-Tolualdehyde + NADH + H+ (R05282, EC 1.1.1.90). Catalysed by aryl-alcohol dehydrogenase: B1H20_02655, B1H20_29755.
- 2-Methylbenzyl alcohol <=> 2-Methylbenzaldehyde. 2-Methylbenzyl alcohol + NAD+ <=> 2-Methylbenzaldehyde + NADH + H+ (R05348, EC 1.1.1.90). Catalysed by aryl-alcohol dehydrogenase: B1H20_02655, B1H20_29755.
- 3-Methylbenzyl alcohol <=> 3-Methylbenzaldehyde. 3-Methylbenzyl alcohol + NAD+ <=> 3-Methylbenzaldehyde + NADH + H+ (R05347, EC 1.1.1.90). Catalysed by aryl-alcohol dehydrogenase: B1H20_02655, B1H20_29755.
- 5,10-Methylenetetrahydromethanopterin <=> 5-Methyl-5,6,7,8-tetrahydromethanopterin. 5,10-Methylenetetrahydromethanopterin + Reduced coenzyme F420 <=> 5-Methyl-5,6,7,8-tetrahydromethanopterin + Coenzyme F420 (R04464, EC 1.5.98.2). Catalysed by 5,10-methylenetetrahydromethanopterin reductase: B1H20_00460.
- 5-Methyl-5,6,7,8-tetrahydromethanopterin + Coenzyme M => 2-(Methylthio)ethanesulfonate. 5-Methyl-5,6,7,8-tetrahydromethanopterin + Coenzyme M + 2 Sodium cation(side 1) <=> 5,6,7,8-Tetrahydromethanopterin + 2-(Methylthio)ethanesulfonate + 2 Sodium cation(side 2) (R04347, EC 7.2.1.4). Catalysed by tetrahydromethanopterin S-methyltransferase subunit A: B1H20_29990.
- Acetate <=> Acetyl-CoA. ATP + Acetate + CoA <=> AMP + Diphosphate + Acetyl-CoA (R00235, EC 6.2.1.1). Catalysed by acetyl-CoA synthetase: B1H20_29365.
- 10-Formyltetrahydrofolate <=> 5,10-Methenyltetrahydrofolate. 5,10-Methenyltetrahydrofolate + H2O <=> 10-Formyltetrahydrofolate + H+ (R01655, EC 3.5.4.9). Catalysed by methylenetetrahydrofolate dehydrogenase (NADP+) / methenyltetrahydrofolate cyclohydrolase: B1H20_22365.
- 5,10-Methenyltetrahydrofolate <=> 5,10-Methylenetetrahydrofolate. 5,10-Methylenetetrahydrofolate + NADP+ <=> 5,10-Methenyltetrahydrofolate + NADPH (R01220, EC 1.5.1.5). Catalysed by methylenetetrahydrofolate dehydrogenase (NADP+) / methenyltetrahydrofolate cyclohydrolase: B1H20_22365.
- 5,10-Methylenetetrahydrofolate <=> 5-Methyltetrahydrofolate. 5-Methyltetrahydrofolate + NAD+ <=> 5,10-Methylenetetrahydrofolate + NADH + H+ (R07168, EC 1.5.1.54). Catalysed by methylenetetrahydrofolate reductase (NADH): B1H20_07425.
- Maleamate <=> Maleic acid. Maleic acid + Ammonia <=> Maleamate + H2O (R03540, EC 3.5.1.107). Catalysed by maleamate amidohydrolase: B1H20_22600.
- Maleic acid <=> Fumarate (R01087, EC 5.2.1.1). Catalysed by maleate isomerase: B1H20_15490.
- 3-Oxopropanoate <=> Acetyl-CoA. 3-Oxopropanoate + CoA + NAD+ <=> Acetyl-CoA + CO2 + NADH + H+ (R00705, EC 1.2.1.18, 1.2.1.27). Catalysed by malonate-semialdehyde dehydrogenase (acetylating) / methylmalonate-semialdehyde dehydrogenase: B1H20_10615, B1H20_30120.
- 3-Oxopropanoate <=> Acetyl-CoA. 3-Oxopropanoate + CoA + NADP+ <=> Acetyl-CoA + CO2 + NADPH + H+ (R00706, EC 1.2.1.18). Catalysed by malonate-semialdehyde dehydrogenase (acetylating) / methylmalonate-semialdehyde dehydrogenase: B1H20_10615, B1H20_30120.
- D-Fructose 6-phosphate <=> D-Fructose 1,6-bisphosphate. ATP + D-Fructose 6-phosphate <=> ADP + D-Fructose 1,6-bisphosphate (R00756, EC 2.7.1.11). Catalysed by ATP-dependent phosphofructokinase / diphosphate-dependent phosphofructokinase: B1H20_03000, B1H20_25510.
- 2-Oxo-2,3-dihydrofuran-5-acetate <=> 3-Oxoadipate. 2-Oxo-2,3-dihydrofuran-5-acetate + H2O <=> 3-Oxoadipate (R02991, EC 3.1.1.24). Catalysed by 3-oxoadipate enol-lactonase: B1H20_30185; 3-oxoadipate enol-lactonase / 4-carboxymuconolactone decarboxylase: B1H20_29670.
- Benzyl alcohol <=> Benzaldehyde. Benzyl alcohol + NAD+ <=> Benzaldehyde + NADH + H+ (R01763, EC 1.1.1.90). Catalysed by aryl-alcohol dehydrogenase: B1H20_02655, B1H20_29755.
- Thiosulfate <=> Tetrathionate. 2 Thiosulfate + Decylubiquinone <=> Tetrathionate + Decylubiquinol (R07177, EC 1.8.5.2). Catalysed by thiosulfate dehydrogenase (quinone) large subunit: B1H20_20755, B1H20_22230.
- Acetaldehyde <=> Acetate. Acetaldehyde + NAD+ + H2O <=> Acetate + NADH + H+ (R00710, EC 1.2.1.3). Catalysed by aldehyde dehydrogenase (NAD+): B1H20_04245, B1H20_05500, B1H20_08530, B1H20_19620, B1H20_22910.
- Acetate <=> Acetyl-CoA. ATP + Acetate + CoA <=> ADP + Acetyl-CoA + Orthophosphate (R00229, EC 6.2.1.13). Catalysed by acetate---CoA ligase (ADP-forming): B1H20_20725.
- Glycolate <=> Glyoxylate. Glycolate + Oxygen <=> Glyoxylate + Hydrogen peroxide (R00475, EC 1.1.3.15). Catalysed by glycolate dehydrogenase FAD-linked subunit: B1H20_11710.
- Glycolate <=> Glyoxylate. Glycolate + Acceptor <=> Glyoxylate + Reduced acceptor (R00476, EC 1.1.99.14). Catalysed by glycolate dehydrogenase FAD-linked subunit: B1H20_11710.
- Fumarate + Acetoacetate <=> 4-Fumarylacetoacetate. Acetoacetate + Fumarate <=> 4-Fumarylacetoacetate + H2O (R01364, EC 3.7.1.2). Catalysed by fumarylacetoacetase: B1H20_21100.
- Pyruvate <=> Phosphoenolpyruvate. ATP + Pyruvate <=> ADP + Phosphoenolpyruvate (R00200, EC 2.7.1.40). Catalysed by pyruvate kinase: B1H20_06850, B1H20_25495.
- Phosphoenolpyruvate <=> 3-Phosphonopyruvate (R00661, EC 5.4.2.9). Catalysed by phosphoenolpyruvate phosphomutase: B1H20_34190.
- Phosphoenolpyruvate <=> Enolpyruvoyl-2-diphospho-5'-guanosine. Phosphoenolpyruvate + GTP <=> Enolpyruvoyl-2-diphospho-5'-guanosine + Diphosphate (R12646, EC 2.7.7.105). Catalysed by 2-phospho-L-lactate/phosphoenolpyruvate guanylyltransferase: B1H20_26440.
- Enolpyruvoyl-2-diphospho-5'-guanosine + 7,8-Didemethyl-8-hydroxy-5-deazariboflavin <=> Dehydro coenzyme F420-0. Enolpyruvoyl-2-diphospho-5'-guanosine + 7,8-Didemethyl-8-hydroxy-5-deazariboflavin <=> GMP + Dehydro coenzyme F420-0 (R12648, EC 2.7.8.28). Catalysed by LPPG:FO 2-phospho-L-lactate transferase: B1H20_12295.
- Dehydro coenzyme F420-0 <=> Coenzyme F420-0. Coenzyme F420-0 + FMN <=> Dehydro coenzyme F420-0 + Reduced FMN (R12720, EC 1.3.8.17). Catalysed by dehydro coenzyme F420 reductase / coenzyme F420-0:L-glutamate ligase / coenzyme F420-1:gamma-L-glutamate ligase: B1H20_12300.
- Pyruvate <=> Acetyl-CoA. Pyruvate + CoA + NAD+ <=> Acetyl-CoA + CO2 + NADH + H+ (R00209, EC 1.2.1.104). Catalysed by pyruvate dehydrogenase E1 component: B1H20_07790, B1H20_08740; dihydrolipoyl dehydrogenase: B1H20_07775; pyruvate dehydrogenase E2 component (dihydrolipoyllysine-residue acetyltransferase): B1H20_07780.
- Succinate semialdehyde <=> Succinate. Succinate semialdehyde + NAD+ + H2O <=> Succinate + NADH + H+ (R00713, EC 1.2.1.16). Catalysed by succinate-semialdehyde dehydrogenase / glutarate-semialdehyde dehydrogenase: B1H20_00790, B1H20_04185, gabD2.
- Succinate semialdehyde <=> Succinate. Succinate semialdehyde + NADP+ + H2O <=> Succinate + NADPH + H+ (R00714, EC 1.2.1.16, 1.2.1.79). Catalysed by succinate-semialdehyde dehydrogenase / glutarate-semialdehyde dehydrogenase: B1H20_00790, B1H20_04185, gabD2.
